One subsystem of Leaf299 (apachecolab/GEM-Generation-Pipeline), a genome-scale metabolic model of an organism or community that the file does not name: 13 reactions and 12 genes.

reaction | equation | compartment | EC | gene rule | PMID
Beta-glucosidase | Cellobiose + H_2O ⇌ 2 D-Glucose | cytosol | 3.2.1.21, 3.2.1.74 | WP_055790019.1 or WP_055793707.1 or WP_235577192.1 | -
Maltose 6  phosphate glucosidase | H_2O + Maltose 6'-phosphate ⇌ D-Glucose 6-phosphate + D-Glucose | cytosol | 3.2.1.122 | - | -
Alpha,alpha-trehalose-phosphate synthase (UDP-forming) | D-Glucose 6-phosphate + UDPglucose → H+ + Alpha,alpha'-Trehalose 6-phosphate + UDP | cytosol | 2.4.1.15 | WP_230674091.1 | -
Trehalose-6-phosphate hydrolase | H_2O + Alpha,alpha'-Trehalose 6-phosphate → D-Glucose 6-phosphate + D-Glucose | cytosol | 3.2.1.122, 3.2.1.93 | WP_055793377.1 | -
Trehalose-phosphatase | H_2O + Alpha,alpha'-Trehalose 6-phosphate → Phosphate + Trehalose | cytosol | 3.1.3.12 | WP_055793572.1 | -
Maltose trehalose isomerase | Trehalose ⇌ Maltose | cytosol | 5.4.99.16 | WP_055789386.1 or WP_055792044.1 | -
Alpha glucosidase | H_2O + Maltose → 2 D-Glucose | cytosol | 3.2.1.20 | WP_055793377.1 or WP_082481214.1 or WP_200930949.1 | -
Beta-fructofuranosidase | H_2O + Sucrose 6-phosphate → D-Fructose + D-Glucose 6-phosphate | cytosol | 3.2.1.26 | WP_055784822.1 | -
Maltodextrin glucosidase (maltoheptaose) | H_2O + Maltoheptaose → D-Glucose + Maltohexaose | cytosol | 3.2.1.20 | WP_055793377.1 or WP_200930949.1 | -
Maltodextrin glucosidase (maltohexaose) | H_2O + Maltohexaose → D-Glucose + Maltopentaose | cytosol | 3.2.1.20 | WP_055793377.1 or WP_200930949.1 | -
Maltodextrin glucosidase (maltopentaose) | H_2O + Maltopentaose → D-Glucose + Maltotetraose | cytosol | 3.2.1.20, 3.2.1.74 | WP_055793377.1 or WP_200930949.1 | -
Maltodextrin glucosidase (maltotetraose) | H_2O + Maltotetraose → D-Glucose + Maltotriose | cytosol | - | WP_055786341.1 or WP_055793377.1 or WP_200930949.1 | -
Maltodextrin glucosidase (maltotriose) | H_2O + Maltotriose → D-Glucose + Maltose | cytosol | 3.2.1.20 | WP_055786341.1 or WP_055793377.1 or WP_200930949.1 | -

Subsystem: Starch and sucrose metabolism